Benzoate degradation in Bacillus cereus AH676
Subsystem of AGORA2 Bacillus cereus AH676, a genome-scale metabolic model of Bacillus cereus AH676, version 2.01. It holds 3 reactions and 5 genes.

1. 4-oxalocrotonate tautomerase (2HMCOXT), EC 5.3.2.6
   2-Hydroxymuconate <=> 4-Oxalocrotonate  (cytosol)
   Genes: BCERE0027_RS25270 or BCERE0027_RS15415 or WP_001128308.1

2. 1,2-dihydrodihydroxybenzoate dehydrogenase (BZDIOLDH), EC 1.3.1.25
   cis-1,2-dihydroxycyclohexa-3,5-diene-1-carboxylate + NAD+ => Catechol + CO2 + H+ + NADH  (cytosol)
   Genes: WP_001048437.1

3. 4-carboxymuconolactone decarboxylase (CMLDC), EC 4.1.1.44
   2-Carboxy-2,5-dihydro-5-oxofuran-2-acetate + H+ => 5-Oxo-4,5-dihydrofuran-2-acetate + CO2  (cytosol)
   Genes: WP_002197535.1